KBase model GCF_000178115.2: Glycine, serine and threonine metabolism
Organism: Ethanoligenens harbinense YUAN-3
15 reactions and 16 genes.
The model file names no subsystems; reactions are grouped by the subsystem or pathway that their identifiers have in BiGG, VMH, KEGG or MetaCyc, so a group may be only a fragment of its pathway.

1. p-cumic alcohol:NAD+ oxidoreductase (rxn01867_c0), EC 1.2.1.8
   H2O + NAD + Betaine aldehyde => NADH + 2 H+ + BET  (cytosol)
   Genes: ETHHA_RS02955
   KEGG R02565

2. ATP:L-aspartate 4-phosphotransferase (rxn00337_c0), EC 2.7.2.4
   ATP + L-Aspartate <=> ADP + 4-Phospho-L-aspartate  (cytosol)
   Genes: ETHHA_RS13935 and ETHHA_RS07200
   KEGG R00480

3. L-Aspartate-4-semialdehyde:NADP+ oxidoreductase (phosphorylating) (rxn01643_c0), EC 1.2.1.11
   NADPH + H+ + 4-Phospho-L-aspartate => NADP + Phosphate + L-Aspartate4-semialdehyde  (cytosol)
   Genes: ETHHA_RS07185
   KEGG R02291

4. L-Homoserine:NAD+ oxidoreductase (rxn01301_c0), EC 1.1.1.3
   NAD + L-Homoserine <=> NADH + H+ + L-Aspartate4-semialdehyde  (cytosol)
   Genes: ETHHA_RS13945
   KEGG R01773

5. L-Homoserine:NADP+ oxidoreductase (rxn01302_c0), EC 1.1.1.3
   NADP + L-Homoserine <=> NADPH + H+ + L-Aspartate4-semialdehyde  (cytosol)
   Genes: ETHHA_RS13945
   KEGG R01775

6. 5,10-Methylenetetrahydrofolate:glycine hydroxymethyltransferase (rxn00692_c0), EC 2.1.2.1
   H2O + Glycine + 5-10-Methylenetetrahydrofolate <=> L-Serine + Tetrahydrofolate  (cytosol)
   Genes: ETHHA_RS02320
   KEGG R00945

7. L-serine hydro-lyase [adding 1-C-(indol-3-yl)glycerol 3-phosphate; L-tryptophan and glyceraldehyde-3-phosphate-forming] (rxn01964_c0), EC 4.2.1.20
   L-Serine + Indoleglycerol phosphate => H2O + L-Tryptophan + Glyceraldehyde3-phosphate  (cytosol)
   Genes: ETHHA_RS06695 and ETHHA_RS06700
   KEGG R02722

8. p-Cumic alcohol:NADP+ oxidoreductase (rxn01868_c0), EC 1.2.1.8
   H2O + NADP + Betaine aldehyde => NADPH + 2 H+ + BET  (cytosol)
   Genes: ETHHA_RS02955
   KEGG R02566

9. ATP:L-homoserine O-phosphotransferase (rxn01300_c0), EC 2.7.1.39
   ATP + L-Homoserine <=> ADP + H+ + O-Phospho-L-homoserine  (cytosol)
   Genes: ETHHA_RS14670 and ETHHA_RS13940
   KEGG R01771

10. O-phospho-L-homoserine phosphate-lyase (adding water;L-threonine-forming) (rxn01069_c0), EC 4.2.3.1, 4.2.99.2
   H2O + O-Phospho-L-homoserine => Phosphate + L-Threonine  (cytosol)
   Genes: ETHHA_RS02260
   KEGG R01466

11. L-threonine ammonia-lyase (2-oxobutanoate-forming) (rxn00737_c0), EC 4.3.1.19
   L-Threonine => NH3 + 2-Oxobutyrate  (cytosol)
   Genes: ETHHA_RS11310
   KEGG R00996

12. L-cystathionine cysteine-lyase (deaminating; 2-oxobutanoate-forming) (rxn00742_c0), EC 4.4.1.1
   H2O + Cystathionine <=> NH3 + L-Cysteine + 2-Oxobutyrate  (cytosol)
   Genes: ETHHA_RS08680
   KEGG R01001

13. 3-Phospho-D-glycerate:NAD+ 2-oxidoreductase (rxn01101_c0), EC 1.1.1.95
   NAD + 3-Phosphoglycerate <=> NADH + H+ + 3-Phosphonooxypyruvate  (cytosol)
   Genes: ETHHA_RS00175 and ETHHA_RS11355
   KEGG R01513

14. 3-Phosphoserine:2-oxoglutarate aminotransferase (rxn02914_c0), EC 2.6.1.52
   2-Oxoglutarate + phosphoserine <=> L-Glutamate + 3-Phosphonooxypyruvate  (cytosol)
   Genes: ETHHA_RS00170
   KEGG R04173

15. O-phospho-L-serine phosphohydrolase (rxn00420_c0), EC 3.1.3.3
   H2O + phosphoserine => Phosphate + L-Serine  (cytosol)
   KEGG R00582